Bifidobacterium_6 (cgj-tang/MAMBO_MCMC_run): Alanine, aspartate and glutamate metabolism
Organism: an organism or community that the file does not name
10 reactions and 16 genes.
The model file names no subsystems; reactions are grouped by the subsystem or pathway that their identifiers have in BiGG, VMH, KEGG or MetaCyc, so a group may be only a fragment of its pathway.

reaction | equation | compartment | EC | gene rule | PMID
L-Asparagine amidohydrolase | H2O + L-Asparagine → NH3 + L-Aspartate | cytosol_0 | 3.5.1.1, 3.5.1.38 | kb|g.26958.CDS.656 | -
L-Aspartic acid:oxygen oxidoreductase (deaminating) | H2O + O2 + L-Aspartate → NH3 + H2O2 + Oxaloacetate | cytosol_0 | 1.4.3.16, 1.4.3.2 | kb|g.26958.CDS.616 | -
L-Aspartate:2-oxoglutarate aminotransferase | 2-Oxoglutarate + L-Aspartate ⇌ L-Glutamate + Oxaloacetate | cytosol_0 | 2.6.1.1 | (kb|g.26958.CDS.999) or (kb|g.26958.CDS.1396) or (kb|g.26958.CDS.369) or (kb|g.26958.CDS.1258) or (kb|g.26958.CDS.1578) or (kb|g.26958.CDS.122) | -
L-Glutamate:ammonia ligase (ADP-forming) | ATP + NH3 + L-Glutamate → ADP + Phosphate + L-Glutamine + H+ | cytosol_0 | 6.3.1.2 | (kb|g.26958.CDS.8) or (kb|g.26958.CDS.502) | -
L-Glutamine:D-fructose-6-phosphate aminotransferase (hexose | L-Glutamine + D-fructose-6-phosphate ⇌ L-Glutamate + D-Glucosamine phosphate | cytosol_0 | 2.6.1.16 | kb|g.26958.CDS.1625 | -
L-Glutamate:NADP+ oxidoreductase (transaminating) | NADP + 2 L-Glutamate ⇌ NADPH + 2-Oxoglutarate + L-Glutamine + H+ | cytosol_0 | 1.4.1.13 | (kb|g.26958.CDS.324) and (kb|g.26958.CDS.453) | -
L-Glutamate:NADP+ oxidoreductase (deaminating) | H2O + NADP + L-Glutamate ⇌ NADPH + NH3 + 2-Oxoglutarate + H+ | cytosol_0 | 1.4.1.3, 1.4.1.4 | kb|g.26958.CDS.332 | -
L-Citrulline:L-aspartate ligase (AMP-forming) | ATP + L-Aspartate + Citrulline ⇌ PPi + AMP + L-Argininosuccinate | cytosol_0 | 6.3.4.5 | kb|g.26958.CDS.47 | -
N-(L-Argininosuccinate) arginie-lyase | L-Argininosuccinate ⇌ L-Arginine + Fumarate | cytosol_0 | 4.3.2.1 | kb|g.26958.CDS.495 | -
L-Aspartate ammonia-lyase | NH3 + Fumarate → L-Aspartate | cytosol_0 | 3.5.1.38, 4.3.1.1 | unknown gene | -